Cardiolipin Biosynthesis CL(a-13:0/i-19:0/a-13:0/a-15:0) (SMP0047533, PW048439)

Organism: Homo sapiens
Category: Disease

Description:
Cardiolipin (CL) is an important component of the inner mitochondrial membrane where it constitutes about 20% of the total lipid composition. It is essential for the optimal function of numerous enzymes that are involved in mitochondrial energy metabolism. (Wikipedia) Cardiolipin biosynthesis occurs mainly in the mitochondria, but there also exists an alternative synthesis route for CDP-diacylglycerol that takes place in the endoplasmic reticulum. This second route may supplement this pathway. All membrane-localized enzymes are coloured dark green in the image. First, dihydroxyacetone phosphate (or glycerone phosphate) from glycolysis is used by the cytosolic enzyme glycerol-3-phosphate dehydrogenase [NAD(+)] to synthesize sn-glycerol 3-phosphate. Second, the mitochondrial outer membrane enzyme glycerol-3-phosphate acyltransferase esterifies an acyl-group to the sn-1 position of sn-glycerol 3-phosphate to form 1-acyl-sn-glycerol 3-phosphate (lysophosphatidic acid or LPA). Third, the enzyme 1-acyl-sn-glycerol-3-phosphate acyltransferase converts LPA into phosphatidic acid (PA or 1,2-diacyl-sn-glycerol 3-phosphate) by esterifying an acyl-group to the sn-2 position of the glycerol backbone. PA is then transferred to the inner mitochondrial membrane to continue cardiolipin synthesis. Fourth, magnesium-dependent phosphatidate cytidylyltransferase catalyzes the conversion of PA into CDP-diacylglycerol. Fifth, CDP-diacylglycerol--glycerol-3-phosphate 3-phosphatidyltransferase synthesizes phosphatidylglycerophosphate (PGP). Sixth, phosphatidylglycerophosphatase and protein-tyrosine phosphatase dephosphorylates PGP to form phosphatidylglycerol (PG). Last, cardiolipin synthase catalyzes the synthesis of cardiolipin by transferring a phosphatidyl group from a second CDP-diacylglycerol to PG. It requires a divalent metal cation cofactor. Newly synthesized cardiolipins undergo remodeling, a process carried out by the enzyme tafazzin. A mutated tafazzin gene disrupts this post-synthetic remodeling and causes Barth syndrome (BTHS), an X-linked human disease (PMID: 16973164). BTHS patients seem to lack acyl specificity and consequently, many potential cardiolipin species can exist (PMID: 16226238).

Proteins:
Phosphatidate cytidylyltransferase 2 (CDS2, O95674); Cardiolipin synthase (CRLS1, Q9UJA2); CDP-diacylglycerol--glycerol-3-phosphate 3-phosphatidyltransferase, mitochondrial (PGS1, Q32NB8); Glycerol-3-phosphate acyltransferase 1, mitochondrial (GPAM, Q9HCL2); Glycerol-3-phosphate dehydrogenase [NAD(+)], cytoplasmic (GPD1, P21695); Phosphatidylglycerophosphatase and protein-tyrosine phosphatase 1 (PTPMT1, Q8WUK0); 1-acyl-sn-glycerol-3-phosphate acyltransferase epsilon (AGPAT5, Q9NUQ2)

Metabolites:
Anteisotridecanoyl-CoA; CDP-DG(a-13:0/a-15:0); CDP-DG(a-13:0/i-19:0); CL(a-13:0/i-19:0/a-13:0/a-15:0); Coenzyme A; Cytidine monophosphate; Cytidine triphosphate; Dihydroxyacetone phosphate; Glycerol 3-phosphate; Hydrogen Ion; Isononadecanoyl-CoA; LPA(a-13:0/0:0); NAD; NADH; PA(a-13:0/i-19:0); PG(a-13:0/i-19:0); PGP(a-13:0/i-19:0); Phosphate; Pyrophosphate; Water

Reactions:
1. NADH + Dihydroxyacetone phosphate + Hydrogen Ion => NAD + Glycerol 3-phosphate; catalyst: Glycerol-3-phosphate dehydrogenase [NAD(+)], cytoplasmic (GPD1)
2. Anteisotridecanoyl-CoA + Glycerol 3-phosphate => Coenzyme A + LPA(a-13:0/0:0); catalyst: Glycerol-3-phosphate acyltransferase 1, mitochondrial (GPAM)
3. LPA(a-13:0/0:0) + Isononadecanoyl-CoA => Coenzyme A + PA(a-13:0/i-19:0); catalyst: 1-acyl-sn-glycerol-3-phosphate acyltransferase epsilon (AGPAT5)
4. Cytidine triphosphate + PA(a-13:0/i-19:0) => CDP-DG(a-13:0/i-19:0) + Pyrophosphate; catalyst: Phosphatidate cytidylyltransferase 2 (CDS2); EC 2.7.7.41
5. CDP-DG(a-13:0/i-19:0) + Glycerol 3-phosphate => Cytidine monophosphate + PGP(a-13:0/i-19:0); catalyst: CDP-diacylglycerol--glycerol-3-phosphate 3-phosphatidyltransferase, mitochondrial (PGS1); EC 2.7.8.5
6. Water + PGP(a-13:0/i-19:0) => PG(a-13:0/i-19:0) + Phosphate; catalyst: Phosphatidylglycerophosphatase and protein-tyrosine phosphatase 1 (PTPMT1)
7. PG(a-13:0/i-19:0) + CDP-DG(a-13:0/a-15:0) => Cytidine monophosphate + CL(a-13:0/i-19:0/a-13:0/a-15:0); catalyst: Cardiolipin synthase (CRLS1)

Linked pathways:
Glycolysis via Dihydroxyacetone phosphate

References:
PMID 16678169, PMID 21173190, PMID 22409430, PMID 18238778, PMID 16460752, PMID 24549054, PMID 7772607, PMID 14702039, PMID 17974005